A KEGG organism pathway
Organism: Halomicrobium mukohataei JP60 (Prokaryotes > Archaea > Methanobacteriota > Halomicrobium)
Genes are placed on KEGG's reference pathway by orthology. The organism may not use every step.

[Interactions and regulation (reference wiring, genes placed by orthology)]
* E5139_12635 [MMAB] activates Cob(II)alamin by binding.
* Cobamide coenzyme binds meaB.

[Genes]
* E5139_12635: cob(I)yrinic acid a,c-diamide adenosyltransferase [K00798; EC 2.5.1.17]
* meaB (E5139_01320): methylmalonyl Co-A mutase-associated GTPase MeaB [K07588; EC 3.6.5.-]

This pathway is Cobalamin transport and metabolism - Halomicrobium mukohataei JP60.
KEGG pathway halz04980
Class: Organismal Systems > Digestive system
